Geraniol degradation in Arabidopsis thaliana
Subsystem of Model Exported from COBRA Toolbox (LucianaMartins26/DielModels), a genome-scale metabolic model of Arabidopsis thaliana. It holds 3 reactions and 5 genes.

- 7-Methyl-3-oxo-6-octenoyl-CoA + CoA_c -> 5-Methylhex-4-enoyl-CoA + Acetyl-CoA in the unknownCompartment3. acetyl-CoA C-acyltransferase, putative / 3-ketoacyl-CoA thiolase, putative (EC 2.3.1.16), encoded by PKT4 [AT1G04710] or PKT3 [AT2G33150] or KAT5 [AT5G48880].
- (2E)-5-Methylhexa-2,4-dienoyl-CoA + H2O_c -> 3-Hydroxy-5-methylhex-4-enoyl-CoA in the unknownCompartment3. enoyl-CoA hydratase/isomerase family protein (EC 4.2.1.17), encoded by ECHIA [AT4G16210] or AT4G16800.
- 5-Methyl-3-oxo-4-hexenoyl-CoA + CoA_c -> 3-Methylcrotonyl-CoA + Acetyl-CoA in the unknownCompartment3. acetyl-CoA C-acyltransferase, putative / 3-ketoacyl-CoA thiolase, putative (EC 2.3.1.16), encoded by PKT4 [AT1G04710] or PKT3 [AT2G33150] or KAT5 [AT5G48880].